AGORA2 Escherichia coli DEC11B: Glycine, serine, alanine, and threonine metabolism
Organism: Escherichia coli DEC11B
22 reactions and 39 genes.

1. Aminoacetone:Oxygen Oxidoreductase (Deaminating) (Flavin-Containing) (AACTOOR), EC 1.4.3.21, 1.4.3.4, 1.4.3.6
   ammonioacetone + H2O + O2 -> Hydrogen peroxide + methylglyoxal + Ammonium  (cytosol)
   Genes: BD59_RS16800

2. aspartate kinase, irreversible (ASPKi)
   L-aspartate + ATP -> 4-Phospho-L-aspartate + ADP  (cytosol)
   Genes: 868187.3.4582.peg or 868187.3.4663.peg or 868187.3.5074.peg

3. aspartate-semialdehyde dehydrogenase (ASAD), EC 1.2.1.11
   L-Aspartate 4-semialdehyde + NADP+ + phosphate <-> 4-Phospho-L-aspartate + H+ + NADPH  (cytosol)
   Genes: 868187.3.2702_2.peg or 868187.3.4001_2.peg

4. choline dehydrogenase (CHOLD), EC 1.1.1.-, 1.1.1.1
   Choline + NAD+ -> betaine aldehyde + H+ + NADH  (cytosol)
   Genes: (WP_001159103.1 or BD59_RS23195) or (BD59_RS23100 or WP_000855625.1 or WP_000737339.1 or BD59_RS01265 or BD59_RS17680 or BD59_RS04945 or BD59_RS16280 or WP_001434662.1)

5. betaine-aldehyde dehydrogenase (BETALDHx), EC 1.2.1.8
   betaine aldehyde + H2O + NAD+ -> glycine betaine + 2 H+ + NADH  (cytosol)
   Genes: BD59_RS23190

6. betaine-aldehyde dehydrogenase (BETALDHy), EC 1.2.1.8
   betaine aldehyde + H2O + NADP+ -> glycine betaine + 2 H+ + NADPH  (cytosol)
   Genes: BD59_RS23190

7. homoserine dehydrogenase (NADH) (HSDx), EC 1.1.1.3
   L-homoserine + NAD+ <-> L-Aspartate 4-semialdehyde + H+ + NADH  (cytosol)
   Genes: 868187.3.4582_1.peg or 868187.3.5074_1.peg

8. homoserine dehydrogenase (NADPH) (HSDy), EC 1.1.1.3
   L-homoserine + NADP+ <-> L-Aspartate 4-semialdehyde + H+ + NADPH  (cytosol)
   Genes: 868187.3.4582.peg or 868187.3.5074.peg

9. homoserine kinase (HSK), EC 2.7.1.39
   ATP + L-homoserine -> ADP + H+ + O-phosphonato-L-homoserine(2-)  (cytosol)
   Genes: 868187.3.5075_6.peg

10. Threonine Synthase (THRS), EC 4.2.3.1
   H2O + O-phosphonato-L-homoserine(2-) -> phosphate + L-threonine  (cytosol)
   Genes: 868187.3.5076.peg

11. Threonine aldolase (THRAi)
   L-threonine -> Acetaldehyde + Glycine  (cytosol)
   Genes: 868187.3.893.peg

12. glycine-cleavage complex (GCCa), EC 1.4.4.2
   Glycine + H+ + Lipoylprotein -> S-Aminomethyldihydrolipoylprotein + CO2  (cytosol)
   Genes: BD59_RS08835

13. glycine cleavage complex (GCCb), EC 2.1.2.10
   S-Aminomethyldihydrolipoylprotein + 5,6,7,8-Tetrahydrofolate -> Dihydrolipolprotein + 5,10-Methylenetetrahydrofolate + Ammonium  (cytosol)
   Genes: (BD59_RS08825 and BD59_RS08830) or (WP_001028614.1 or BD59_RS10980)

14. glycine-cleavage complex (GCCc), EC 1.8.1.4
   Dihydrolipolprotein + NAD+ -> H+ + Lipoylprotein + NADH  (cytosol)
   Genes: BD59_RS00165 or (BD59_RS08830 and BD59_RS08835) or unknown genes and BD59_RS08830)

15. Glycine Hydroxymethyltransferase, Reversible (GHMT2r), EC 2.1.2.1
   L-serine + 5,6,7,8-Tetrahydrofolate <-> Glycine + H2O + 5,10-Methylenetetrahydrofolate  (cytosol)
   Genes: 868187.3.2985.peg

16. glycine C-acetyltransferase (GLYAT), EC 2.3.1.29
   Acetyl-CoA + Glycine <-> L-2-amino-3-oxobutanoic acid + CoA  (cytosol)
   Genes: 868187.3.3472_5.peg or 868187.3.4215_4.peg

17. L-threonine dehydrogenase (THRD), EC 1.1.1.103
   NAD+ + L-threonine -> L-2-amino-3-oxobutanoic acid + H+ + NADH  (cytosol)
   Genes: 868187.3.4214.peg

18. L-Threonine Deaminase (THRD_L), EC 4.3.1.19
   L-threonine -> 2-Oxobutanoate + Ammonium  (cytosol)
   Genes: 868187.3.3700_2.peg or 868187.3.4363_3.peg

19. O-carbamoyl-L-serine ammonia-lyase (decarboxylating; pyruvate-forming) (OCSERAL)
   H2O + H+ + O-Carbamoyl-L-serine <-> CO2 + 2 Ammonium + Pyruvate  (cytosol)
   Genes: WP_000626410.1

20. Phosphoserine Transaminase (PSERT), EC 2.6.1.52
   3-phosphonatooxypyruvate(3-) + L-glutamate -> 2-Oxoglutarate + O-Phospho-L-serine  (cytosol)
   Genes: 868187.3.931_2.peg

21. Phosphoserine Phosphatase (L-Serine) (PSP_L), EC 3.1.3.3
   H2O + O-Phospho-L-serine -> phosphate + L-serine  (cytosol)
   Genes: 868187.3.5058_4.peg

22. d_Serine deaminase (SERD_D), EC 4.3.1.18
   D-serine -> Ammonium + Pyruvate  (cytosol)
   Genes: WP_000426426.1 or BD59_RS11650